One subsystem of Weissella_confusa_MAG_01_testmultiplegenomes (TheMEMOLab/SalmonMicrobialGenomeAtlas_SMGA), a genome-scale metabolic model of Weissella confusa: 6 reactions and 5 genes.
The model file names no subsystems; reactions are grouped by the subsystem or pathway that their identifiers have in BiGG, VMH, KEGG or MetaCyc, so a group may be only a fragment of its pathway.

1. 5 10 methylenetetrahydrofolate NADP plus oxidoreductase, EC 1.5.1.5
   Nicotinamide adenine dinucleotide phosphate + 5,10-Methylenetetrahydrofolate <=> Nicotinamide adenine dinucleotide phosphate - reduced + 5,10-Methenyltetrahydrofolate  (cytosol)
   Genes: Weissella_confusa_MAG_01__testmultiplegenomes.RAST.CDS.333

2. 5 10 Methenyltetrahydrofolate 5 hydrolase decyclizing, EC 3.5.4.9
   H2O + 5,10-Methenyltetrahydrofolate <=> H+ + 10-Formyltetrahydrofolate  (cytosol)
   Genes: Weissella_confusa_MAG_01__testmultiplegenomes.RAST.CDS.333

3. S Aminomethyldihydrolipoylprotein 6S tetrahydrofolate aminomethyltransferase ammonia forming, EC 2.1.2.10
   H2O + 5,10-Methenyltetrahydrofolate <=> H+ + 5-Formyltetrahydrofolate  (cytosol)
   Genes: Weissella_confusa_MAG_01__testmultiplegenomes.RAST.CDS.48

4. 5 Formyltetrahydrofolate cyclo ligase ADP forming, EC 6.3.3.2
   ATP + 5-Formyltetrahydrofolate => ADP + Phosphate + 5,10-Methenyltetrahydrofolate  (cytosol)
   Genes: Weissella_confusa_MAG_01__testmultiplegenomes.RAST.CDS.455 or Weissella_confusa_MAG_01__testmultiplegenomes.RAST.CDS.12

5. 5 6 7 8 tetrahydrofolate NAD plus oxidoreductase, EC 1.5.1.3
   2 H+ + 2 Nicotinamide adenine dinucleotide - reduced + Folate => 2 Nicotinamide adenine dinucleotide + 5,6,7,8-Tetrahydrofolate  (cytosol)
   Genes: unknown gene

6. Formate tetrahydrofolate ligase ADP forming, EC 6.3.4.3
   ATP + Formate + 5,6,7,8-Tetrahydrofolate => ADP + Phosphate + 10-Formyltetrahydrofolate  (cytosol)
   Genes: Weissella_confusa_MAG_01__testmultiplegenomes.RAST.CDS.524

Genes: Weissella_confusa_MAG_01__testmultiplegenomes.RAST.CDS.524, Weissella_confusa_MAG_01__testmultiplegenomes.RAST.CDS.333, Weissella_confusa_MAG_01__testmultiplegenomes.RAST.CDS.48, Weissella_confusa_MAG_01__testmultiplegenomes.RAST.CDS.455, Weissella_confusa_MAG_01__testmultiplegenomes.RAST.CDS.12

Subsystem: One carbon pool by folate